Base excision repair - Chlamydia trachomatis A/5291
KEGG pathway ctrx03410
Organism: Chlamydia trachomatis A/5291 (Prokaryotes > Bacteria > Chlamydiota > Chlamydia)
Projected from a reference pathway through KEGG orthologs, so not all of it need apply to this organism.
Class: Genetic Information Processing > Replication and repair

Base excision repair (BER) is the predominant DNA damage repair pathway for the processing of small base lesions, derived from oxidation and alkylation damages. BER is normally defined as DNA repair initiated by lesion-specific DNA glycosylases and completed by either of the two sub-pathways: short-patch BER where only one nucleotide is replaced and long-patch BER where 2-13 nucleotides are replaced. Each sub-pathway of BER relies on the formation of protein complexes that assemble at the site of the DNA lesion and facilitate repair in a coordinated fashion. This process of complex formation appears to provide an increase in specificity and efficiency to the BER pathway, thereby facilitating the maintenance of genome integrity by preventing the accumulation of highly toxic repair intermediates.

## Genes
* A5291_00749: endonuclease III [K10773; EC 3.2.2.-, 4.2.99.18]
* A5291_00651: uracil-DNA glycosylase [K03648; EC 3.2.2.27]
* A5291_00110: adenine DNA glycosylase [K03575; EC 3.2.2.31]
* A5291_00669: endonuclease IV [K01151; EC 3.1.21.2]
* A5291_00480: ssDNA exonuclease RecJ [K07462; EC 3.1.-.-]
* A5291_00151: NAD-dependent DNA ligase LigA [K01972; EC 6.5.1.2]
